One subsystem of AGORA 1.03 Klebsiella pneumoniae pneumoniae MGH78578, a genome-scale metabolic model of Klebsiella pneumoniae pneumoniae MGH78578: 28 reactions and 24 genes.

1. 4-amino-4-deoxychorismate synthase, EC 2.6.1.85
   chorismate + L-glutamine → 4-amino-4-deoxychorismate + L-glutamate(1-)  (cytosol)
   Genes: 272620.3.peg.1278 or 272620.3.peg.2340 or 272620.3.peg.3788

2. 4-aminobenzoate synthase, EC 4.1.3.38
   4-amino-4-deoxychorismate → 4-Aminobenzoate + H+ + pyruvate  (cytosol)
   Genes: 272620.3.peg.1111

3. dihydropteroate synthase
   2-Amino-4-hydroxy-6-hydroxymethyl-7,8-dihydropteridine + 4-Aminobenzoate → Dihydropteroate + H2O  (cytosol)
   Genes: 272620.3.peg.3630 or 272620.3.peg.5155 or 272620.3.peg.5172

4. dihydrofolate synthase, EC 6.3.2.12, 6.3.2.17
   ATP + Dihydropteroate + L-glutamate(1-) → ADP + 7,8-Dihydrofolate + H+ + phosphate  (cytosol)
   Genes: 272620.3.peg.2715

5. dihydrofolate reductase
   7,8-Dihydrofolate + NADP+ ⇌ Folate + NADPH  (cytosol)
   Genes: 272620.3.peg.1527 or 272620.3.peg.45 or 272620.3.peg.5170

6. Dihydrofolate Reductase, EC 1.5.1.3
   7,8-Dihydrofolate + H+ + NADPH ⇌ NADP+ + 5,6,7,8-Tetrahydrofolate  (cytosol)
   Genes: 272620.3.peg.1527 or 272620.3.peg.45 or 272620.3.peg.5170

7. Folylpolyglutamate Synthetase
   ATP + 4 L-glutamate(1-) + 5,6,7,8-Tetrahydrofolate → pentaglutamyl folate (THF) + ADP + 3 H2O + H+ + phosphate  (cytosol)
   Genes: 272620.3.peg.3145

8. TetrahydrofolateL-glutamate gamma-ligase (ADP-forming), EC 6.3.2.17
   ATP + L-glutamate(1-) + 5,6,7,8-Tetrahydrofolate → ADP + H+ + phosphate + Tetrahydrofolyl-[Glu](2)  (cytosol)
   Genes: 272620.3.peg.2715

9. Glutamate formiminotransferase (EC 2.1.2.5) @ Glutamate formyltransferase
   5-Formiminotetrahydrofolate + L-glutamate(1-) ⇌ N-Formimidoyl-L-glutamate + H+ + 5,6,7,8-Tetrahydrofolate  (cytosol)

10. dihydropteroate synthase, EC 2.5.1.15
   4-Aminobenzoate + 6-hydroxymethyl-dihydropterin pyrophosphate → Dihydropteroate + Diphosphate  (cytosol)
   Genes: 272620.3.peg.1209

11. dihydropteroate synthase, EC 2.5.1.15
   2-Amino-4-hydroxy-6-hydroxymethyl-7,8-dihydropteridine diphosphate + 4-Aminobenzoate → Dihydropteroate + Diphosphate  (cytosol)
   Genes: 272620.3.peg.3630 or 272620.3.peg.5155 or 272620.3.peg.5172

12. Folylpolyglutamate Synthetase (10Fthf)
   10-Formyltetrahydrofolate + ATP + 4 L-glutamate(1-) → 10-formyltetrahydrofolate-[Glu](5) + ADP + 3 H2O + H+ + phosphate  (cytosol)
   Genes: 272620.3.peg.2715

13. alkaline phosphatase (Dihydroneopterin), EC 3.1.3.1
   7,8-dihydroneopterin 3-triphosphate(4-) + 3 H2O → Dihydroneopterin + 2 H+ + 3 phosphate  (cytosol)
   Genes: 272620.3.peg.329

14. dihydroneopterin aldolase
   Dihydroneopterin → 2-Amino-4-hydroxy-6-hydroxymethyl-7,8-dihydropteridine + glycolaldehyde  (cytosol)
   Genes: 272620.3.peg.3468

15. 2-amino-4-hydroxy-6-hydroxymethyldihydropteridine diphosphokinase
   2-Amino-4-hydroxy-6-hydroxymethyl-7,8-dihydropteridine + ATP → 2-Amino-4-hydroxy-6-hydroxymethyl-7,8-dihydropteridine diphosphate + AMP + H+  (cytosol)
   Genes: 272620.3.peg.144

16. dihydroneopterin aldolase
   Dihydroneopterin → 6-hydroxymethyl dihydropterin + glycolaldehyde  (cytosol)
   Genes: 272620.3.peg.1368

17. 6-hydroxymethyl-dihydropterin pyrophosphokinase, EC 2.7.6.3
   6-hydroxymethyl dihydropterin + ATP → 6-hydroxymethyl-dihydropterin pyrophosphate + AMP + H+  (cytosol)
   Genes: 272620.3.peg.4420

18. Dihydroneopterin triphosphate pyrophosphatase, EC 3.6.1.67
   7,8-dihydroneopterin 3-triphosphate(4-) + H2O → Dihydroneopterin monophosphate + H+ + Diphosphate  (cytosol)
   Genes: 272620.3.peg.2053

19. 5-Formethyltetrahydrofolate Cyclo-Ligase, EC 6.3.3.2
   5-formyltetrahydrofolate(2-) + ATP → ADP + 5,10-Methenyltetrahydrofolate + phosphate  (cytosol)
   Genes: 272620.3.peg.3352

20. Methenyltetrahydrofolate Cyclohydrolase, EC 1.5.1.15, 3.5.4.9
   H2O + 5,10-Methenyltetrahydrofolate ⇌ 10-Formyltetrahydrofolate + H+  (cytosol)
   Genes: 272620.3.peg.489

21. formyltetrahydrofolate deformylase, EC 3.5.1.10
   10-Formyltetrahydrofolate + H2O → Formate + H+ + 5,6,7,8-Tetrahydrofolate  (cytosol)
   Genes: 272620.3.peg.2223

22. Methylenetetrahydrofolate Dehydrogenase (NADP), EC 1.5.1.5
   5,10-Methylenetetrahydrofolate + NADP+ ⇌ 5,10-Methenyltetrahydrofolate + NADPH  (cytosol)
   Genes: 272620.3.peg.489

23. methylenetetrahydrofolate reductase NADPH2
   5-Methyltetrahydrofolate + NADP+ ⇌ 2 H+ + 5,10-Methylenetetrahydrofolate + NADPH  (cytosol)
   Genes: 272620.3.peg.4281

24. 5-Methyltetrahydrofolate:NAD+ Oxidoreductase / Ec:1.5.1.20
   5-Methyltetrahydrofolate + NAD+ ⇌ 2 H+ + 5,10-Methylenetetrahydrofolate + NADH  (cytosol)
   Genes: 272620.3.peg.4281

25. GTP 7, 8-8, 9-Dihydrolase, EC 3.5.4.16
   GTP + H2O → Formamidopyrimidine nucleoside triphosphate  (cytosol)
   Genes: 272620.3.peg.2596

26. Formamidopyrimidine Nucleoside Triphosphate 7, 8-8, 9-Dihydrolase, EC 3.5.4.16
   Formamidopyrimidine nucleoside triphosphate + H2O → 2,5-Diaminopyrimidine nucleoside triphosphate + Formate + H+  (cytosol)
   Genes: 272620.3.peg.2596

27. GTP 7, 8-8, 9-Dihydrolase, EC 3.5.4.16
   2,5-Diaminopyrimidine nucleoside triphosphate → 2,5-Diamino-6-(5-triphosphoryl-3,4-trihydroxy-2-oxopentyl)- amino-4-oxopyrimidine  (cytosol)
   Genes: 272620.3.peg.2596

28. 2-Amino-4-Hydroxy-6- (Erythro-1, 2, 3-Trihydroxypropyl) Dihydropteridine Triphosphate 7, 8-8, 9-Dihydrolase, EC 3.5.4.16
   7,8-dihydroneopterin 3-triphosphate(4-) + H2O → 2,5-Diamino-6-(5-triphosphoryl-3,4-trihydroxy-2-oxopentyl)- amino-4-oxopyrimidine  (cytosol)
   Genes: 272620.3.peg.2596

Genes: 272620.3.peg.1111, 272620.3.peg.1278, 272620.3.peg.2340, 272620.3.peg.3788, 272620.3.peg.329, 272620.3.peg.1527, 272620.3.peg.45, 272620.3.peg.5170, 272620.3.peg.2715, 272620.3.peg.3468, 272620.3.peg.1368, 272620.3.peg.3630, 272620.3.peg.5155, 272620.3.peg.5172, 272620.3.peg.1209, 272620.3.peg.2053, 272620.3.peg.3145, 272620.3.peg.3352, 272620.3.peg.2223, 272620.3.peg.144, 272620.3.peg.4420, 272620.3.peg.4281, 272620.3.peg.489, 272620.3.peg.2596

Subsystem: Folate metabolism